Pathway: Butanoate metabolism - Yersinia pestis D182038
KEGG pathway ypx00650
Organism: Yersinia pestis D182038 (Prokaryotes > Bacteria > Enterobacteria > Yersinia)
Genes are placed on KEGG's reference pathway by orthology. The organism may not use every step.
Class: Metabolism > Carbohydrate metabolism

GABA (gamma-Aminobutyrate) shunt (module M00027, partly present):
Step 1: L-Glutamate => 4-Aminobutanoate. Reaction R00261. No gene is listed for this step.
Step 2: 4-Aminobutanoate <=> Succinate semialdehyde. 4-Aminobutanoate + 2-Oxoglutarate <=> Succinate semialdehyde + L-Glutamate (R01648, EC 2.6.1.19). Catalysed by 4-aminobutyrate aminotransferase: goaG (YPD8_2457).
Step 3: Succinate semialdehyde => Succinate. Succinate semialdehyde + NAD+ + H2O <=> Succinate + NADH + H+ (R00713, EC 1.2.1.16). Catalysed by succinate-semialdehyde dehydrogenase / glutarate-semialdehyde dehydrogenase: YPD8_1005, gabD (YPD8_3167). Alternatively: Succinate semialdehyde + NADP+ + H2O <=> Succinate + NADPH + H+ (R00714, EC 1.2.1.16, 1.2.1.79). Catalysed by succinate-semialdehyde dehydrogenase / glutarate-semialdehyde dehydrogenase: YPD8_1005, gabD.

Further reactions:
- Acetoacetyl-CoA + Acetyl-CoA => (S)-3-Hydroxy-3-methylglutaryl-CoA. (S)-3-Hydroxy-3-methylglutaryl-CoA + CoA <=> Acetyl-CoA + H2O + Acetoacetyl-CoA (R01978, EC 2.3.3.10). Catalysed by hydroxymethylglutaryl-CoA synthase: YPD8_1280.
- Succinate <=> Fumarate. Quinone + Succinate <=> Hydroquinone + Fumarate (R02164, EC 1.3.5.1). Catalysed by succinate dehydrogenase flavoprotein subunit: YPD8_1164; succinate dehydrogenase iron-sulfur subunit: sdhB (YPD8_1162); succinate dehydrogenase membrane anchor subunit: sdhD (YPD8_1165); succinate dehydrogenase flavoprotein subunit: frdA (YPD8_0314); succinate dehydrogenase iron-sulfur subunit: frdB (YPD8_0313); succinate dehydrogenase subunit C: frdC (YPD8_0312); succinate dehydrogenase subunit D: frdD (YPD8_0311).
- (R)-Malate <=> Pyruvate. (R)-Malate + NAD+ <=> Pyruvate + CO2 + NADH + H+ (R00215, EC 1.1.1.83). Catalysed by tartrate dehydrogenase/decarboxylase / D-malate dehydrogenase: YPD8_2206.
- Pyruvate => Acetyl-CoA. Acetyl-CoA + Formate <=> CoA + Pyruvate (R00212, EC 2.3.1.54). Catalysed by formate C-acetyltransferase: pflB (YPD8_0919).
- Pyruvate => (S)-2-Acetolactate. (S)-2-Acetolactate + CO2 <=> 2 Pyruvate (R00226, EC 2.2.1.6). Catalysed by acetolactate synthase I/II/III large subunit: YPD8_0472, ilvG (YPD8_3437), YPD8_1399; acetolactate synthase I/III small subunit: ilvH (YPD8_0473), ilvN (YPD8_1400).
- Pyruvate => Acetyl-CoA. 2 Reduced ferredoxin + Acetyl-CoA + CO2 + 2 H+ <=> 2 Oxidized ferredoxin + Pyruvate + CoA (R01196, EC 1.2.7.1). Catalysed by pyruvate-ferredoxin/flavodoxin oxidoreductase: nifJ (YPD8_1434).
- Butanal => Butanoyl-CoA. Butanal + CoA + NAD+ <=> Butanoyl-CoA + NADH + H+ (R01172, EC 1.2.1.10). Catalysed by acetaldehyde dehydrogenase / alcohol dehydrogenase: adhE (YPD8_1632).
- Crotonoyl-CoA => Butanoyl-CoA. Butanoyl-CoA + NAD+ <=> Crotonoyl-CoA + NADH + H+ (R01171, EC 1.3.1.44). Catalysed by enoyl-[acyl-carrier protein] reductase / trans-2-enoyl-CoA reductase (NAD+): YPD8_3618.
- Crotonoyl-CoA <=> (S)-3-Hydroxybutanoyl-CoA. (S)-3-Hydroxybutanoyl-CoA <=> Crotonoyl-CoA + H2O (R03026, EC 4.2.1.17). Catalysed by 3-hydroxyacyl-CoA dehydrogenase / enoyl-CoA hydratase / 3-hydroxybutyryl-CoA epimerase: faoA (YPD8_2537); 3-hydroxyacyl-CoA dehydrogenase / enoyl-CoA hydratase / 3-hydroxybutyryl-CoA epimerase / enoyl-CoA isomerase: fadB (YPD8_3316).
- (S)-3-Hydroxybutanoyl-CoA <=> Acetoacetyl-CoA. (S)-3-Hydroxybutanoyl-CoA + NAD+ <=> Acetoacetyl-CoA + NADH + H+ (R01975, EC 1.1.1.35). Catalysed by 3-hydroxyacyl-CoA dehydrogenase / enoyl-CoA hydratase / 3-hydroxybutyryl-CoA epimerase: faoA; 3-hydroxyacyl-CoA dehydrogenase / enoyl-CoA hydratase / 3-hydroxybutyryl-CoA epimerase / enoyl-CoA isomerase: fadB.
- (S)-3-Hydroxybutanoyl-CoA <=> (R)-3-Hydroxybutanoyl-CoA (R03276, EC 5.1.2.3). Catalysed by 3-hydroxyacyl-CoA dehydrogenase / enoyl-CoA hydratase / 3-hydroxybutyryl-CoA epimerase: faoA; 3-hydroxyacyl-CoA dehydrogenase / enoyl-CoA hydratase / 3-hydroxybutyryl-CoA epimerase / enoyl-CoA isomerase: fadB.
